One subsystem of MEint885_SEED_model (celawson87/reverseEcology), a genome-scale metabolic model of an organism or community that the file does not name: 12 reactions and 3 genes.
The model file names no subsystems; reactions are grouped by the subsystem or pathway that their identifiers have in BiGG, VMH, KEGG or MetaCyc, so a group may be only a fragment of its pathway.

- (S)-3-Hydroxytetradecanoyl-CoA <=> H2O + (2E)-Tetradecenoyl-CoA in the cytosol_0. (S)-3-Hydroxytetradecanoyl-CoA hydro-lyase (EC 4.2.1.74), encoded by kb|g.261705.CDS.110 or kb|g.261705.CDS.38.
- Lauroyl-CoA + Acetyl-CoA <=> CoA + 3-Oxotetradecanoyl-CoA in the cytosol_0. Lauroyl-CoA:acetyl-CoA C-acyltransferase (EC 2.3.1.16), encoded by kb|g.261705.CDS.350.
- (S)-Hydroxydecanoyl-CoA <=> H2O + (2E)-Decenoyl-CoA in the cytosol_0. (S)-Hydroxydecanoyl-CoA hydro-lyase (EC 4.2.1.74), encoded by kb|g.261705.CDS.110 or kb|g.261705.CDS.38.
- (S)-3-Hydroxydodecanoyl-CoA <=> (2E)-Dodecenoyl-CoA + H2O in the cytosol_0. (S)-3-Hydroxydodecanoyl-CoA hydro-lyase (EC 4.2.1.74), encoded by kb|g.261705.CDS.110 or kb|g.261705.CDS.38.
- Hexanoyl-CoA + Acetyl-CoA <=> 3-Oxooctanoyl-CoA + CoA in the cytosol_0. Hexanoyl-CoA:acetyl-CoA C-acyltransferase (EC 2.3.1.16), encoded by kb|g.261705.CDS.350.
- (S)-Hydroxyhexanoyl-CoA <=> H2O + (2E)-Hexenoyl-CoA in the cytosol_0. (S)-Hydroxyhexanoyl-CoA hydro-lyase (EC 4.2.1.74), encoded by kb|g.261705.CDS.110 or kb|g.261705.CDS.38.
- Myristoyl-CoA + Acetyl-CoA <=> 3-Oxopalmitoyl-CoA + CoA in the cytosol_0. myristoyl-CoA:acetylCoA C-myristoyltransferase (EC 2.3.1.16), encoded by kb|g.261705.CDS.350.
- Butyryl-CoA + Acetyl-CoA <=> CoA + 3-Oxohexanoyl-CoA in the cytosol_0. Acetyl-CoA:acetyl-CoA C-acetyltransferase (EC 2.3.1.16), encoded by kb|g.261705.CDS.350.
- (S)-3-Hydroxyhexadecanoyl-CoA <=> (2E)-Hexadecenoyl-CoA + H2O in the cytosol_0. (S)-3-Hydroxyhexadecanoyl-CoA hydro-lyase (EC 4.2.1.74), encoded by kb|g.261705.CDS.110 or kb|g.261705.CDS.38.
- Decanoyl-CoA + Acetyl-CoA <=> 3-Oxododecanoyl-CoA + CoA in the cytosol_0. Decanoyl-CoA:acetyl-CoA C-acyltransferase (EC 2.3.1.16), encoded by kb|g.261705.CDS.350.
- (S)-Hydroxyoctanoyl-CoA <=> H2O + (2E)-Octenoyl-CoA in the cytosol_0. (S)-Hydroxyoctanoyl-CoA hydro-lyase (EC 4.2.1.74), encoded by kb|g.261705.CDS.110 or kb|g.261705.CDS.38.
- Octanoyl-CoA + Acetyl-CoA <=> 3-Oxodecanoyl-CoA + CoA in the cytosol_0. Octanoyl-CoA:acetyl-CoA C-acyltransferase (EC 2.3.1.16), encoded by kb|g.261705.CDS.350.

Genes: kb|g.261705.CDS.110, kb|g.261705.CDS.38, kb|g.261705.CDS.350

Subsystem: Fatty acid elongation